bin40.fa_assembly.RAST.mdl (vicru93/Community-scale-metabolic-modelling-in-AD): Cell Envelope Biosynthesis
Organism: an organism or community that the file does not name
6 reactions and 4 genes.
The model file names no subsystems; reactions are grouped by the subsystem or pathway that their identifiers have in BiGG, VMH, KEGG or MetaCyc, so a group may be only a fragment of its pathway.

- ATP + ACP + hexadecenoate → PPi + AMP + 2 H+ + Hexadecenoyl-ACP in the cytosol. acyl-[acyl-carrier-protein] synthetase  (n-C16:1) (EC 6.2.1.20), encoded by bin40.fa_assembly.RAST.CDS.2765_mRNA and bin40.fa_assembly.RAST.CDS.2765.
- (R)-3-hydroxy-cis-dodec-5-enoyl-[acyl-carrier protein] ⇌ H2O + trans-3-cis-5-dodecenoyl-[acyl-carrier protein] in the cytosol. 3-hydroxyacyl-[acyl-carrier-protein] dehydratase (n-C12:1) (EC 4.2.1.61), encoded by bin40.fa_assembly.RAST.CDS.2451_mRNA and bin40.fa_assembly.RAST.CDS.2451.
- ATP + ddca + ACP → PPi + AMP + H+ + Dodecanoyl-ACP in the cytosol. laurate-[acyl-carrier-protein] ligase (EC 6.2.1.20), encoded by bin40.fa_assembly.RAST.CDS.2765_mRNA and bin40.fa_assembly.RAST.CDS.2765.
- R-3-Hydroxyoctadecanoyl-acyl-carrierprotein- ⇌ H2O + trans-octadec-2-enoyl-[acyl-carrier protein] in the cytosol. 3-hydroxyacyl-[acyl-carrier-protein] dehydratase (n-C18:0) (EC 4.2.1.61), encoded by bin40.fa_assembly.RAST.CDS.2451_mRNA and bin40.fa_assembly.RAST.CDS.2451.
- ATP + ACP + tetradecenoate → PPi + AMP + 2 H+ + Tetradecenoyl-ACP in the cytosol. acyl-[acyl-carrier-protein] synthetase  (n-C14:1) (EC 6.2.1.20), encoded by bin40.fa_assembly.RAST.CDS.2765_mRNA and bin40.fa_assembly.RAST.CDS.2765.
- (R)-3-hydroxy-cis-myristol-7-eoyl-[acyl-carrier protein] ⇌ H2O + trans-3-cis-7-myristoleoyl-[acyl-carrier protein] in the cytosol. 3-hydroxyacyl-[acyl-carrier-protein] dehydratase (n-C14:1) (EC 4.2.1.61), encoded by bin40.fa_assembly.RAST.CDS.2451_mRNA and bin40.fa_assembly.RAST.CDS.2451.